Pinene, camphor and geraniol degradation - Cereibacter sphaeroides ATCC 17025
KEGG pathway rsq00907
Organism: Cereibacter sphaeroides ATCC 17025 (Prokaryotes > Bacteria > Alphaproteobacteria > Cereibacter)
Genes are placed on KEGG's reference pathway by orthology. The organism may not use every step.
Class: Metabolism > Metabolism of terpenoids and polyketides

[Reactions]
  3-Hydroxy-3-(4-methylpent-3-en-1-yl)glutaryl-CoA => 7-Methyl-3-oxo-6-octenoyl-CoA. 3-Hydroxy-3-(4-methylpent-3-en-1-yl)glutaryl-CoA <=> 7-Methyl-3-oxo-6-octenoyl-CoA + Acetate (R08090, EC 4.1.3.4). Catalysed by hydroxymethylglutaryl-CoA lyase: Rsph17025_2009.
  (2E)-5-Methylhexa-2,4-dienoyl-CoA => 3-Hydroxy-5-methylhex-4-enoyl-CoA. (2E)-5-Methylhexa-2,4-dienoyl-CoA + H2O <=> 3-Hydroxy-5-methylhex-4-enoyl-CoA (R08093, EC 4.2.1.17). Catalysed by 3-hydroxyacyl-CoA dehydrogenase / enoyl-CoA hydratase / 3-hydroxybutyryl-CoA epimerase: Rsph17025_2296.
  3-Hydroxy-5-methylhex-4-enoyl-CoA => 5-Methyl-3-oxo-4-hexenoyl-CoA. 3-Hydroxy-5-methylhex-4-enoyl-CoA + NAD+ <=> 5-Methyl-3-oxo-4-hexenoyl-CoA + NADH + H+ (R08094, EC 1.1.1.35). Catalysed by 3-hydroxyacyl-CoA dehydrogenase / enoyl-CoA hydratase / 3-hydroxybutyryl-CoA epimerase: Rsph17025_2296.
  cis-2-Methyl-5-isopropylhexa-2,5-dienoyl-CoA => 3-Hydroxy-2,6-dimethyl-5-methylene-heptanoyl-CoA. cis-2-Methyl-5-isopropylhexa-2,5-dienoyl-CoA + H2O <=> 3-Hydroxy-2,6-dimethyl-5-methylene-heptanoyl-CoA (R06411, EC 4.2.1.17). Catalysed by 3-hydroxyacyl-CoA dehydrogenase / enoyl-CoA hydratase / 3-hydroxybutyryl-CoA epimerase: Rsph17025_2296.
  trans-2-Methyl-5-isopropylhexa-2,5-dienoyl-CoA => 3-Hydroxy-2,6-dimethyl-5-methylene-heptanoyl-CoA. trans-2-Methyl-5-isopropylhexa-2,5-dienoyl-CoA + H2O <=> 3-Hydroxy-2,6-dimethyl-5-methylene-heptanoyl-CoA (R06412, EC 4.2.1.17). Catalysed by 3-hydroxyacyl-CoA dehydrogenase / enoyl-CoA hydratase / 3-hydroxybutyryl-CoA epimerase: Rsph17025_2296.
